Cardiolipin Biosynthesis CL(14:0/i-15:0/i-15:0/18:0) (SMP0203460)

Organism: Homo sapiens
Category: Metabolic

Summary
Cardiolipin (CL) is an important component of the inner mitochondrial membrane where it constitutes about 20% of the total lipid composition. It is essential for the optimal function of numerous enzymes that are involved in mitochondrial energy metabolism (Wikipedia). Cardiolipin biosynthesis occurs mainly in the mitochondria, but there also exists an alternative synthesis route for CDP-diacylglycerol that takes place in the endoplasmic reticulum. This second route may supplement this pathway. All membrane-localized enzymes are coloured dark green in the image. First, dihydroxyacetone phosphate (or glycerone phosphate) from glycolysis is used by the cytosolic enzyme glycerol-3-phosphate dehydrogenase [NAD(+)] to synthesize sn-glycerol 3-phosphate. Second, the mitochondrial outer membrane enzyme glycerol-3-phosphate acyltransferase esterifies an acyl-group to the sn-1 position of sn-glycerol 3-phosphate to form 1-acyl-sn-glycerol 3-phosphate (lysophosphatidic acid or LPA). Third, the enzyme 1-acyl-sn-glycerol-3-phosphate acyltransferase converts LPA into phosphatidic acid (PA or 1,2-diacyl-sn-glycerol 3-phosphate) by esterifying an acyl-group to the sn-2 position of the glycerol backbone. PA is then transferred to the inner mitochondrial membrane to continue cardiolipin synthesis. Fourth, magnesium-dependent phosphatidate cytidylyltransferase catalyzes the conversion of PA into CDP-diacylglycerol. Fifth, CDP-diacylglycerol--glycerol-3-phosphate 3-phosphatidyltransferase synthesizes phosphatidylglycerophosphate (PGP). Sixth, phosphatidylglycerophosphatase and protein-tyrosine phosphatase dephosphorylates PGP to form phosphatidylglycerol (PG). Last, cardiolipin synthase catalyzes the synthesis of cardiolipin by transferring a phosphatidyl group from a second CDP-diacylglycerol to PG. It requires a divalent metal cation cofactor.

Proteins
Glycerol-3-phosphate dehydrogenase [NAD(+)], cytoplasmic (GPD1, P21695); 1-Acyl-sn-glycerol-3-phosphate acyltransferase epsilon (AGPAT5, Q9NUQ2); Phosphatidate cytidylyltransferase 2 (CDS2, O95674); CDP-diacylglycerol--glycerol-3-phosphate 3-phosphatidyltransferase, mitochondrial (PGS1, Q32NB8); Phosphatidylglycerophosphatase and protein-tyrosine phosphatase 1 (PTPMT1, Q8WUK0); Cardiolipin synthase (CRLS1, Q9UJA2); Glycerol-3-phosphate acyltransferase

Genes in the diagram
GPAM

Metabolites
Coenzyme A; Cytidine monophosphate; Cytidine triphosphate; Dihydroxyacetone phosphate; Glycerol 3-phosphate; Hydrogen Ion; Isopentadecanoyl-CoA; LysoPA(14:0/0:0); NAD; NADH; PA(14:0/i-15:0); PG(16:0/16:0); Phosphate; Pyrophosphate; Tetradecanoyl-CoA ; Water

Reactions among these elements
1. Dihydroxyacetone phosphate + NADH => Glycerol 3-phosphate + NAD; enzyme: Glycerol-3-phosphate dehydrogenase [NAD(+)], cytoplasmic (GPD1)
2. Tetradecanoyl-CoA  + Glycerol 3-phosphate => Coenzyme A + LysoPA(14:0/0:0); enzyme: Glycerol-3-phosphate acyltransferase (GPAM), glycerol-3-phosphate acyltransferase

References
PMID 16678169, PMID 21173190, PMID 22409430, PMID 18238778, PMID 24549054, PMID 7772607, PMID 14702039, PMID 17974005